Cardiolipin Biosynthesis CL(a-13:0/14:0/16:0/19:0) (SMP0230566)

Organism: Homo sapiens
Category: Metabolite Pathway / Metabolic

Description
Cardiolipin (CL) is an important component of the inner mitochondrial membrane where it constitutes about 20% of the total lipid composition. It is essential for the optimal function of numerous enzymes that are involved in mitochondrial energy metabolism (Wikipedia). Cardiolipin biosynthesis occurs mainly in the mitochondria, but there also exists an alternative synthesis route for CDP-diacylglycerol that takes place in the endoplasmic reticulum. This second route may supplement this pathway. All membrane-localized enzymes are coloured dark green in the image. First, dihydroxyacetone phosphate (or glycerone phosphate) from glycolysis is used by the cytosolic enzyme glycerol-3-phosphate dehydrogenase [NAD(+)] to synthesize sn-glycerol 3-phosphate. Second, the mitochondrial outer membrane enzyme glycerol-3-phosphate acyltransferase esterifies an acyl-group to the sn-1 position of sn-glycerol 3-phosphate to form 1-acyl-sn-glycerol 3-phosphate (lysophosphatidic acid or LPA). Third, the enzyme 1-acyl-sn-glycerol-3-phosphate acyltransferase converts LPA into phosphatidic acid (PA or 1,2-diacyl-sn-glycerol 3-phosphate) by esterifying an acyl-group to the sn-2 position of the glycerol backbone. PA is then transferred to the inner mitochondrial membrane to continue cardiolipin synthesis. Fourth, magnesium-dependent phosphatidate cytidylyltransferase catalyzes the conversion of PA into CDP-diacylglycerol. Fifth, CDP-diacylglycerol--glycerol-3-phosphate 3-phosphatidyltransferase synthesizes phosphatidylglycerophosphate (PGP). Sixth, phosphatidylglycerophosphatase and protein-tyrosine phosphatase dephosphorylates PGP to form phosphatidylglycerol (PG). Last, cardiolipin synthase catalyzes the synthesis of cardiolipin by transferring a phosphatidyl group from a second CDP-diacylglycerol to PG. It requires a divalent metal cation cofactor.

Reactions among these elements
1. Dihydroxyacetone phosphate + NADH => Glycerol 3-phosphate + NAD; catalysed by Glycerol-3-phosphate dehydrogenase [NAD(+)], cytoplasmic (GPD1)
2. Anteisotridecanoyl-CoA + Glycerol 3-phosphate => Coenzyme A + LysoPA(a-13:0/0:0); catalysed by Glycerol-3-phosphate acyltransferase (GPAM)

Proteins
Glycerol-3-phosphate dehydrogenase [NAD(+)], cytoplasmic (GPD1, P21695); 1-Acyl-sn-glycerol-3-phosphate acyltransferase epsilon (AGPAT5, Q9NUQ2); Phosphatidate cytidylyltransferase 2 (CDS2, O95674); CDP-diacylglycerol--glycerol-3-phosphate 3-phosphatidyltransferase, mitochondrial (PGS1, Q32NB8); Phosphatidylglycerophosphatase and protein-tyrosine phosphatase 1 (PTPMT1, Q8WUK0); Cardiolipin synthase (CRLS1, Q9UJA2); Glycerol-3-phosphate acyltransferase

Genes in the diagram
GPAM

Metabolites
Anteisotridecanoyl-CoA; Coenzyme A; Cytidine monophosphate; Cytidine triphosphate; Dihydroxyacetone phosphate; Glycerol 3-phosphate; Hydrogen Ion; LysoPA(a-13:0/0:0); NAD; NADH; PG(16:0/16:0); Phosphate; Pyrophosphate; Tetradecanoyl-CoA ; Water

References
PMID 16678169, PMID 21173190, PMID 22409430, PMID 18238778, PMID 24549054, PMID 7772607, PMID 14702039, PMID 17974005